Model Exported from COBRA Toolbox (hongzhonglu/yeast_GEM_multi_omics_analysis): Transport [c, p]
Organism: Saccharomyces cerevisiae S288C
28 reactions and 2 genes.

reaction | equation | compartment | EC | gene rule | PMID
octadecanoate (n-C18:0) transport | stearate (s_1449) ⇌ stearate (s_1451) | cytoplasm | - | PXA2 and PXA1 | -
4-hydroxy-2-oxoglutarate transport | 4-hydroxy-2-oxoglutarate (s_0282) ⇌ 4-hydroxy-2-oxoglutarate (s_0284) | cytoplasm | - | - | -
acetylcarnitine transport | O-acetylcarnitine (s_1237) → O-acetylcarnitine (s_1235) | cytoplasm | - | - | -
AKG transporter, peroxisome | 2-oxoglutarate (s_0180) ⇌ 2-oxoglutarate (s_0184) | cytoplasm | - | - | -
aspartate-glutamate transporter | L-aspartate (s_0973) + L-glutamate (s_0995) ⇌ L-aspartate (s_0976) + L-glutamate (s_0991) | cytoplasm | - | - | -
carnitine transport | (R)-carnitine (s_0021) → (R)-carnitine (s_0024) | cytoplasm | - | - | -
carnitine-acetylcarnitine carrier | (R)-carnitine (s_0021) + O-acetylcarnitine (s_1237) → (R)-carnitine (s_0024) + O-acetylcarnitine (s_1235) | cytoplasm | - | - | -
CO2 transport | carbon dioxide (s_0456) ⇌ carbon dioxide (s_0462) | cytoplasm | - | - | -
coenzyme A transport | coenzyme A (s_0534) ⇌ coenzyme A (s_0529) | cytoplasm | - | - | -
diphosphate transport | diphosphate (s_0633) ⇌ diphosphate (s_0638) | cytoplasm | - | - | -
fatty acid transport | octanoate (s_1248) ⇌ octanoate (s_1253) | cytoplasm | - | - | -
glyoxylate transport | glyoxylate (s_0779) ⇌ glyoxylate (s_0781) | cytoplasm | - | - | -
H+ diffusion | H+ (s_0794) ⇌ H+ (s_0801) | cytoplasm | - | - | -
L-erythro-4-hydroxyglutamate transport | erythro-4-hydroxy-L-glutamic acid (s_0677) ⇌ erythro-4-hydroxy-L-glutamic acid (s_0679) | cytoplasm | - | - | -
NMN transport | NMN (s_1224) ⇌ NMN (s_1228) | cytoplasm | - | - | -
O2 transport | oxygen (s_1275) ⇌ oxygen (s_1279) | cytoplasm | - | - | -
oxidized thioredoxin transport | TRX1 disulphide (s_1620) ⇌ TRX1 disulphide (s_1623) | cytoplasm | - | - | -
reduced thioredoxin transport | TRX1 (s_1616) ⇌ TRX1 (s_1619) | cytoplasm | - | - | -
tyrosine transport | L-tyrosine (s_1051) ⇌ L-tyrosine (s_1054) | cytoplasm | - | - | -
water diffusion | H2O (s_0803) ⇌ H2O (s_0809) | cytoplasm | - | - | -
fatty acyl-CoA transport via ABC system (C24:0) | ATP + H2O + tetracosanoyl-CoA → ADP + H+ + phosphate + tetracosanoyl-CoA | cytoplasm | - | PXA2 and PXA1 | -
butyrate (n-C4:0) transport, cytoplasm-peroxisome | butyrate (s_2828) ⇌ butyrate (s_2882) | cytoplasm | - | - | -
hexanoate (n-C6:0) transport, cytoplasm-peroxisome | hexanoate (s_2829) ⇌ hexanoate (s_2883) | cytoplasm | - | - | -
3-(4-hydroxyphenyl)pyruvate transport | 3-(4-hydroxyphenyl)pyruvate (s_0204) + H+ (s_0794) ⇌ 3-(4-hydroxyphenyl)pyruvate (s_0206) + H+ (s_0801) | cytoplasm | - | - | -
propionate transport, cytosol | propionate (s_4251) ⇌ propionate (s_4250) | cytoplasm | - | - | -
citrate/isocitrate antiport | citrate (s_0522) + isocitrate (s_0942) ⇌ citrate (s_0525) + isocitrate (s_0940) | cytoplasm | - | - | -
citrate/malate antiport | (S)-malate (s_0066) + citrate (s_0525) ⇌ (S)-malate (s_0069) + citrate (s_0522) | cytoplasm | - | - | -
malate/oxaloacetate shuttle | (S)-malate (s_0069) + oxaloacetate (s_1271) ⇌ (S)-malate (s_0066) + oxaloacetate (s_1274) | cytoplasm | - | - | -